Metabolic pathways - Klebsiella michiganensis M1 (part 6 of 11)
KEGG pathway kom01100
Organism: Klebsiella michiganensis M1 (Prokaryotes > Bacteria > Enterobacteria > Klebsiella)
Genes are placed on KEGG's reference pathway by orthology. The organism may not use every step.

Cobalamin biosynthesis, anaerobic, uroporphyrinogen III => sirohydrochlorin => cobyrinate a,c-diamide (module M00924, partly present):
Step 1: Uroporphyrinogen III <=> Precorrin 2. Reaction R03194 (cysG, HR38_27190, HR38_06220), as in step 6 of module M00846.
Step 2: Precorrin 2 <=> Sirohydrochlorin. Reaction R03947 (cysG, HR38_27190), as in step 7 of module M00846.
Step 3: Sirohydrochlorin <=> Cobalt-sirohydrochlorin. Sirohydrochlorin + Cobalt ion <=> Cobalt-sirohydrochlorin + 2 H+ (R05807, EC 4.99.1.3). Catalysed by sirohydrochlorin cobaltochelatase: HR38_27515.
Step 4: Cobalt-sirohydrochlorin <=> Cobalt-factor III. Cobalt-sirohydrochlorin + S-Adenosyl-L-methionine <=> Cobalt-factor III + S-Adenosyl-L-homocysteine (R05808, EC 2.1.1.151). Catalysed by precorrin-2/cobalt-factor-2 C20-methyltransferase: HR38_27510.
Step 5: Cobalt-factor III <=> Cobalt-precorrin 4. S-Adenosyl-L-methionine + Cobalt-factor III + Reduced acceptor <=> S-Adenosyl-L-homocysteine + Cobalt-precorrin 4 + Acceptor (R11580, EC 2.1.1.272). Catalysed by precorrin-3B C17-methyltransferase / cobalt-factor III methyltransferase: cbiH (HR38_27525).
Step 6: Cobalt-precorrin 4 <=> Cobalt-precorrin 5A. Cobalt-precorrin 4 + S-Adenosyl-L-methionine <=> Cobalt-precorrin 5A + S-Adenosyl-L-homocysteine (R05810, EC 2.1.1.271). Catalysed by precorrin-4/cobalt-precorrin-4 C11-methyltransferase: cbiF (HR38_27535).
Step 7: Cobalt-precorrin 5A <=> Cobalt-precorrin 5B. Cobalt-precorrin 5A + H2O <=> Cobalt-precorrin 5B + Acetaldehyde (R07772, EC 3.7.1.12). Catalysed by cobalt-precorrin 5A hydrolase: HR38_27530.
Step 8: Cobalt-precorrin 5B <=> Cobalt-precorrin 6. Cobalt-precorrin 5B + S-Adenosyl-L-methionine <=> Cobalt-precorrin 6 + S-Adenosyl-L-homocysteine (R07773, EC 2.1.1.195). Catalysed by cobalt-precorrin-5B (C1)-methyltransferase: cbiD (HR38_27550).
Step 9: Cobalt-precorrin 6 <=> Cobalt-dihydro-precorrin 6. Cobalt-precorrin 6 + NADH + H+ <=> Cobalt-dihydro-precorrin 6 + NAD+ (R05812, EC 1.3.1.106). Catalysed by precorrin-6A/cobalt-precorrin-6A reductase: HR38_27520.
Step 10: Cobalt-dihydro-precorrin 6 <=> Cobalt-precorrin 7. Cobalt-dihydro-precorrin 6 + S-Adenosyl-L-methionine <=> Cobalt-precorrin 7 + S-Adenosyl-L-homocysteine + CO2 (R07774, EC 2.1.1.196). Catalysed by cobalt-precorrin-6B (C15)-methyltransferase: HR38_27540.
Step 11: Cobalt-precorrin 7 <=> Cobalt-precorrin 8. Cobalt-precorrin 7 + S-Adenosyl-L-methionine <=> Cobalt-precorrin 8 + S-Adenosyl-L-homocysteine (R07775, EC 2.1.1.289). Catalysed by cobalt-precorrin-7 (C5)-methyltransferase: HR38_27545.
Step 12: Cobalt-precorrin 8 <=> Cobyrinate (R05814, EC 5.4.99.60). Catalysed by precorrin-8X/cobalt-precorrin-8 methylmutase: cbiC (HR38_27555).
Step 13: Cobyrinate <=> Cob(II)yrinate a,c diamide. Cobyrinate + 2 L-Glutamine + 2 ATP + 2 H2O <=> Cob(II)yrinate a,c diamide + 2 L-Glutamate + 2 ADP + 2 Orthophosphate (R05815, EC 6.3.5.11). Catalysed by cobyrinic acid a,c-diamide synthase: HR38_27565.

Reductive citrate cycle (Arnon-Buchanan cycle) (module M00173, partly present):
Step 1: Acetyl-CoA <=> Pyruvate. Reaction R01196 (HR38_17425, HR38_23000), as in the alternative to steps 1-3 of module M00307. Alternatively: Reaction R10866 (HR38_17425, HR38_23000), as in the alternative to steps 1-3 of module M00307.
Step 2: Pyruvate <=> Phosphoenolpyruvate. ATP + Pyruvate + H2O <=> AMP + Phosphoenolpyruvate + Orthophosphate (R00199, EC 2.7.9.2). Catalysed by pyruvate, water dikinase: HR38_21145.
Step 3: Phosphoenolpyruvate <=> Oxaloacetate. Orthophosphate + Oxaloacetate <=> H2O + Phosphoenolpyruvate + CO2 (R00345, EC 4.1.1.31). Catalysed by phosphoenolpyruvate carboxylase: HR38_05905.
Step 4: Oxaloacetate <=> (S)-Malate. Reaction R00342 (HR38_02545), as in step 10 of module M00009.
Step 5: (S)-Malate <=> Fumarate. Reaction R01082 (HR38_21040, HR38_13415, HR38_20035, HR38_20200, fumC), as in step 9 of module M00009.
Step 6: Fumarate <=> Succinate. Reaction R02164 (sdhA, sdhB, sdhC, sdhD, HR38_07470, HR38_07465, HR38_07460, HR38_07455), as in step 8 of module M00009.
Step 7: Succinate <=> Succinyl-CoA. Reaction R00405 (HR38_13380, sucC), as in step 7 of module M00009.
Step 8: Succinyl-CoA <=> 2-Oxoglutarate. Reaction R01197. No gene is listed for this step.
Step 9: 2-Oxoglutarate <=> Isocitrate. Reaction R00267 (HR38_16095), as in step 3 of module M00009.
Step 10: Isocitrate <=> cis-Aconitate. Reaction R01900 (HR38_09310, HR38_16705, HR38_09805), as in step 2 of module M00009.
Step 11: cis-Aconitate <=> Citrate. Reaction R01325 (HR38_09310, HR38_16705, HR38_09805), as in step 2 of module M00009.
Step 12: Citrate <=> (3S)-Citryl-CoA. Reaction R01322. No gene is listed for this step.
Step 13: (3S)-Citryl-CoA <=> Oxaloacetate + Acetyl-CoA. Reaction R00354. No gene is listed for this step.

Methylaspartate cycle (module M00740, partly present):
Step 1: Oxaloacetate + Acetyl-CoA <=> Citrate. Reaction R00351 (gltA), as in step 1 of module M00009.
Step 2: Citrate <=> cis-Aconitate. Reaction R01325 (HR38_09310, HR38_16705, HR38_09805), as in step 2 of module M00009.
Step 3: cis-Aconitate <=> Isocitrate. Reaction R01900 (HR38_09310, HR38_16705, HR38_09805), as in step 2 of module M00009.
Step 4: Isocitrate <=> Oxalosuccinate. Reaction R01899 (HR38_16095), as in step 3 of module M00009.
Step 5: Oxalosuccinate <=> 2-Oxoglutarate. Reaction R00268 (HR38_16095), as in step 3 of module M00009.
Step 6: 2-Oxoglutarate <=> L-Glutamate. L-Glutamate + NADP+ + H2O <=> 2-Oxoglutarate + Ammonia + NADPH + H+ (R00248, EC 1.4.1.13, 1.4.1.3, 1.4.1.4). Catalysed by glutamate dehydrogenase (NAD(P)+): HR38_16955, HR38_17855; glutamate dehydrogenase (NADP+): HR38_16375; glutamate synthase (NADPH) large chain: gltB (HR38_02415); glutamate synthase (NADPH) small chain: HR38_02420.
Step 7: L-Glutamate <=> L-threo-3-Methylaspartate. L-threo-3-Methylaspartate <=> L-Glutamate (R00262, EC 5.4.99.1). Catalysed by methylaspartate mutase sigma subunit: HR38_13455; methylaspartate mutase epsilon subunit: HR38_13445.
Step 8: L-threo-3-Methylaspartate <=> Mesaconate. L-threo-3-Methylaspartate <=> Mesaconate + Ammonia (R03696, EC 4.3.1.2). Catalysed by methylaspartate ammonia-lyase: HR38_13440.
Step 9: Mesaconate <=> 2-Methylfumaryl-CoA. Reaction R10904. No gene is listed for this step.
Step 10: 2-Methylfumaryl-CoA <=> L-erythro-3-Methylmalyl-CoA. Reaction R05076. No gene is listed for this step.
Step 11: L-erythro-3-Methylmalyl-CoA <=> Glyoxylate. Reaction R00934. No gene is listed for this step.
Step 12: Glyoxylate + Acetyl-CoA <=> L-Malyl-CoA. Reaction R00473. No gene is listed for this step.
Step 13: L-Malyl-CoA <=> (S)-Malate. Reaction R10612. No gene is listed for this step.
Step 14: (S)-Malate <=> Oxaloacetate. Reaction R00342 (HR38_02545), as in step 10 of module M00009.

Cobalamin biosynthesis, aerobic, uroporphyrinogen III => precorrin 2 => cobyrinate a,c-diamide (module M00925, partly present):
Step 1: Uroporphyrinogen III <=> Precorrin 2. Reaction R03194 (cysG, HR38_27190, HR38_06220), as in step 6 of module M00846.
Step 2: Precorrin 2 <=> Precorrin 3A. S-Adenosyl-L-methionine + Precorrin 2 <=> S-Adenosyl-L-homocysteine + Precorrin 3A + H+ (R03948, EC 2.1.1.130). Catalysed by precorrin-2/cobalt-factor-2 C20-methyltransferase: HR38_27510.
Step 3: Precorrin 3A <=> Precorrin 3B. Reaction R05217. No gene is listed for this step.
Step 4: Precorrin 3B <=> Precorrin 4. S-Adenosyl-L-methionine + Precorrin 3B <=> S-Adenosyl-L-homocysteine + Precorrin 4 (R05180, EC 2.1.1.131). Catalysed by precorrin-3B C17-methyltransferase / cobalt-factor III methyltransferase: cbiH.
Step 5: Precorrin 4 <=> Precorrin 5. S-Adenosyl-L-methionine + Precorrin 4 <=> S-Adenosyl-L-homocysteine + Precorrin 5 (R05181, EC 2.1.1.133). Catalysed by precorrin-4/cobalt-precorrin-4 C11-methyltransferase: cbiF.
Step 6: Precorrin 5 <=> Precorrin 6X. Reaction R05219. No gene is listed for this step.
Step 7: Precorrin 6X <=> Precorrin 6Y. Precorrin 6Y + NADP+ <=> Precorrin 6X + NADPH + H+ (R05150, EC 1.3.1.54). Catalysed by precorrin-6A/cobalt-precorrin-6A reductase: HR38_27520.
Step 8: Precorrin 6Y <=> Precorrin 8X. Reaction R05149. No gene is listed for this step.
Step 9: Precorrin 8X <=> Hydrogenobyrinate (R05177, EC 5.4.99.61). Catalysed by precorrin-8X/cobalt-precorrin-8 methylmutase: cbiC.
Step 10: Hydrogenobyrinate <=> Hydrogenobyrinate a,c diamide. Hydrogenobyrinate + 2 L-Glutamine + 2 ATP + 2 H2O <=> Hydrogenobyrinate a,c diamide + 2 Orthophosphate + 2 L-Glutamate + 2 ADP (R05224, EC 6.3.5.9). Catalysed by cobyrinic acid a,c-diamide synthase: HR38_27565.
Step 11: Hydrogenobyrinate a,c diamide <=> Cob(II)yrinate a,c diamide. Reaction R05227. No gene is listed for this step.

Methylcitrate cycle (module M00982, partly present):
Step 1: Oxaloacetate + Propanoyl-CoA <=> 2-Methylcitrate. Reaction R00931. No gene is listed for this step.
Step 2: 2-Methylcitrate <=> 2-Methyl-trans-aconitate. Reaction R11263. No gene is listed for this step.
Step 3: 2-Methyl-trans-aconitate <=> (Z)-But-2-ene-1,2,3-tricarboxylate. Reaction R11264. No gene is listed for this step.
Step 4: (Z)-But-2-ene-1,2,3-tricarboxylate <=> (2S,3R)-3-Hydroxybutane-1,2,3-tricarboxylate. (2S,3R)-3-Hydroxybutane-1,2,3-tricarboxylate <=> (Z)-But-2-ene-1,2,3-tricarboxylate + H2O (R04425, EC 4.2.1.99). Catalysed by aconitate hydratase 2 / 2-methylisocitrate dehydratase: HR38_09805.
Step 5: (2S,3R)-3-Hydroxybutane-1,2,3-tricarboxylate <=> Succinate. (2S,3R)-3-Hydroxybutane-1,2,3-tricarboxylate <=> Pyruvate + Succinate (R00409, EC 4.1.3.30). Catalysed by isocitrate/methylisocitrate lyase: HR38_06720.
Step 6: Succinate <=> Fumarate. Reaction R02164 (sdhA, sdhB, sdhC, sdhD, HR38_07470, HR38_07465, HR38_07460, HR38_07455), as in step 8 of module M00009.
Step 7: Fumarate <=> (S)-Malate. Reaction R01082 (HR38_21040, HR38_13415, HR38_20035, HR38_20200, fumC), as in step 9 of module M00009.
Step 8: (S)-Malate <=> Oxaloacetate. Reaction R00342 (HR38_02545), as in step 10 of module M00009. Alternatively: Reaction R00361 (HR38_19985, HR38_24200), as in step 10 of module M00009.

Pyrimidine degradation, uracil => beta-alanine, thymine => 3-aminoisobutanoate (module M00046, partly present):
Step 1: Uracil <=> 5,6-Dihydrouracil. Reaction R00978 or R00977. No gene is listed for this step.
Step 2: 5,6-Dihydrouracil <=> 3-Ureidopropionate. 5,6-Dihydrouracil + H2O <=> 3-Ureidopropionate (R02269, EC 3.5.2.2). Catalysed by dihydropyrimidinase: HR38_21575.
Step 3: 3-Ureidopropionate <=> beta-Alanine. 3-Ureidopropionate + H2O <=> beta-Alanine + CO2 + Ammonia (R00905, EC 3.5.1.6). Catalysed by beta-ureidopropionase / N-carbamoyl-L-amino-acid hydrolase: HR38_12470.
Step 4: New starting compound: Thymine <=> (R)-5,6-Dihydrothymine. Reaction R01415 or R11026. No gene is listed for this step.
Step 5: (R)-5,6-Dihydrothymine <=> (R)-3-Ureidoisobutyrate. (R)-5,6-Dihydrothymine + H2O <=> (R)-3-Ureidoisobutyrate (R03055, EC 3.5.2.2). Catalysed by dihydropyrimidinase: HR38_21575.
Step 6: (R)-3-Ureidoisobutyrate <=> (R)-3-Amino-2-methylpropanoate. (R)-3-Ureidoisobutyrate + H2O <=> (R)-3-Amino-2-methylpropanoate + CO2 + Ammonia (R04666, EC 3.5.1.6). Catalysed by beta-ureidopropionase / N-carbamoyl-L-amino-acid hydrolase: HR38_12470.

Purine degradation, xanthine => urea (module M00546, partly present):
Step 1: Xanthine <=> Urate. Reaction R02103 or R02107. No gene is listed for this step.
Step 2: Urate <=> 5-Hydroxyisourate. Urate + NADH + H+ + Oxygen <=> 5-Hydroxyisourate + NAD+ + H2O (R09514, EC 1.14.13.113). Catalysed by FAD-dependent urate hydroxylase: HR38_15255.
Step 3: 5-Hydroxyisourate <=> 5-Hydroxy-2-oxo-4-ureido-2,5-dihydro-1H-imidazole-5-carboxylate. 5-Hydroxyisourate + H2O <=> 5-Hydroxy-2-oxo-4-ureido-2,5-dihydro-1H-imidazole-5-carboxylate (R06601, EC 3.5.2.17). Catalysed by 5-hydroxyisourate hydrolase: HR38_15270, HR38_21655.
Step 4: 5-Hydroxy-2-oxo-4-ureido-2,5-dihydro-1H-imidazole-5-carboxylate <=> (S)-Allantoin. 5-Hydroxy-2-oxo-4-ureido-2,5-dihydro-1H-imidazole-5-carboxylate <=> (S)-Allantoin + CO2 (R06604, EC 4.1.1.97). Catalysed by 2-oxo-4-hydroxy-4-carboxy-5-ureidoimidazoline decarboxylase: HR38_15265.
Step 5: (S)-Allantoin <=> Allantoate. (S)-Allantoin + H2O <=> Allantoate (R02425, EC 3.5.2.5). Catalysed by allantoinase: HR38_15295.
Step 6: Allantoate <=> Urea. Reaction R02422. No gene is listed for this step.

Cysteine biosynthesis, methionine => cysteine (module M00609, partly present):
Step 1: L-Methionine <=> S-Adenosyl-L-methionine. Reaction R00177 (HR38_01010), as in step 1 of module M00034.
Step 2: S-Adenosyl-L-methionine <=> S-Adenosyl-L-homocysteine. Reaction R10404. No gene is listed for this step.
Step 3: S-Adenosyl-L-homocysteine <=> S-Ribosyl-L-homocysteine. S-Adenosyl-L-homocysteine + H2O <=> S-Ribosyl-L-homocysteine + Adenine (R00194, EC 3.2.2.9). Catalysed by adenosylhomocysteine nucleosidase: HR38_10130.
Step 4: S-Ribosyl-L-homocysteine <=> L-Homocysteine. S-Ribosyl-L-homocysteine <=> (S)-4,5-Dihydroxypentane-2,3-dione + L-Homocysteine (R01291, EC 4.4.1.21). Catalysed by S-ribosylhomocysteine lyase: HR38_26580.
Step 5: L-Homocysteine <=> L-Cystathionine. Reaction R10305. No gene is listed for this step.
Step 6: L-Cystathionine <=> L-Cysteine. L-Cystathionine + H2O <=> L-Cysteine + Ammonia + 2-Oxobutanoate (R01001, EC 4.4.1.1). Catalysed by cystathionine gamma-lyase: HR38_01165.

Arginine succinyltransferase pathway, arginine => glutamate (module M00879, partly present):
Step 1: L-Arginine <=> N2-Succinyl-L-arginine. Succinyl-CoA + L-Arginine <=> CoA + N2-Succinyl-L-arginine (R00832, EC 2.3.1.109). Catalysed by arginine N-succinyltransferase: HR38_16435.
Step 2: N2-Succinyl-L-arginine <=> N2-Succinyl-L-ornithine. Reaction R04189. No gene is listed for this step.
Step 3: N2-Succinyl-L-ornithine <=> N-Succinyl-L-glutamate 5-semialdehyde. N2-Succinyl-L-ornithine + 2-Oxoglutarate <=> N-Succinyl-L-glutamate 5-semialdehyde + L-Glutamate (R04217, EC 2.6.1.81). Catalysed by succinylornithine aminotransferase: HR38_16430.
Step 4: N-Succinyl-L-glutamate 5-semialdehyde <=> N-Succinyl-L-glutamate. N-Succinyl-L-glutamate 5-semialdehyde + NAD+ + H2O <=> N-Succinyl-L-glutamate + NADH + H+ (R05049, EC 1.2.1.71). Catalysed by succinylglutamic semialdehyde dehydrogenase: astD (HR38_16440).
Step 5: N-Succinyl-L-glutamate <=> L-Glutamate. N-Succinyl-L-glutamate + H2O <=> L-Glutamate + Succinate (R00411, EC 3.5.1.96). Catalysed by succinylglutamate desuccinylase: HR38_16450.

Pyrimidine degradation, uracil => 3-hydroxypropanoate (module M00939, partly present):
Step 1: Uracil <=> (Z)-3-Ureidoacrylate peracid. Uracil + Reduced FMN + Oxygen <=> (Z)-3-Ureidoacrylate peracid + FMN (R09936, EC 1.14.99.46). Catalysed by pyrimidine oxygenase: HR38_15525; flavin reductase: HR38_15500.
Step 2: (Z)-3-Ureidoacrylate peracid <=> (Z)-3-Peroxyaminoacrylate. (Z)-3-Ureidoacrylate peracid + H2O <=> (Z)-3-Peroxyaminoacrylate + Carbamate (R09947, EC 3.5.1.110). Catalysed by ureidoacrylate peracid hydrolase: HR38_15520.
Step 3: (Z)-3-Peroxyaminoacrylate <=> Aminoacrylate. Reaction R09982. No gene is listed for this step.
Step 4: Aminoacrylate <=> 3-Oxopropanoate. Aminoacrylate + H2O <=> 3-Oxopropanoate + Ammonia (R09983, EC 3.5.1.-). Catalysed by aminoacrylate hydrolase: HR38_15510.
Step 5: 3-Oxopropanoate <=> 3-Hydroxypropanoate. 3-Hydroxypropanoate + NADP+ <=> 3-Oxopropanoate + NADPH + H+ (R09289, EC 1.1.1.-). Catalysed by 3-hydroxypropanoate dehydrogenase: HR38_15505; 3-hydroxy acid dehydrogenase / malonic semialdehyde reductase: HR38_19790.

Lysine degradation, bacteria, L-lysine => succinate (module M00956, partly present):
Step 1: L-Lysine <=> Cadaverine. L-Lysine <=> Cadaverine + CO2 (R00462, EC 4.1.1.18). Catalysed by lysine decarboxylase: HR38_10265, HR38_12020.
Step 2: Cadaverine <=> 5-Aminopentanal. Cadaverine + 2-Oxoglutarate <=> 5-Aminopentanal + L-Glutamate (R12214, EC 2.6.1.82). Catalysed by putrescine aminotransferase: HR38_01800.
Step 3: 5-Aminopentanal <=> 5-Aminopentanoate. 5-Aminopentanal + NAD+ + H2O <=> 5-Aminopentanoate + NADH + H+ (R12215, EC 1.2.1.19). Catalysed by aminobutyraldehyde dehydrogenase: HR38_18080.
Step 4: 5-Aminopentanoate <=> 5-Oxopentanoate. Reaction R02274. No gene is listed for this step.
Step 5: 5-Oxopentanoate <=> Glutarate. 5-Oxopentanoate + NAD+ + H2O <=> Glutarate + NADH + H+ (R02401, EC 1.2.1.20). Catalysed by succinate-semialdehyde dehydrogenase / glutarate-semialdehyde dehydrogenase: HR38_08705, gabD (HR38_10590).
Step 6: Glutarate + 2-Oxoglutarate <=> (S)-2-Hydroxyglutarate + Succinate. Reaction R12216. No gene is listed for this step.
Step 7: (S)-2-Hydroxyglutarate <=> 2-Oxoglutarate. Reaction R12217. No gene is listed for this step.

Adenine ribonucleotide degradation, AMP => Urate (module M00958, partly present):
Step 1: AMP <=> IMP. Reaction R00181. No gene is listed for this step.
Step 2: IMP <=> Inosine. IMP + H2O <=> Inosine + Orthophosphate (R01126, EC 3.1.3.5, 3.1.3.-). Catalysed by 5'-nucleotidase: HR38_13115; 5'/3'-nucleotidase: HR38_08385, surE (HR38_27145); 5'-nucleotidase / UDP-sugar diphosphatase: ushA (HR38_11815); GMP/IMP 5'-nucleotidase: HR38_03225.
Step 3: From the substrate of step 1: AMP <=> Adenosine. AMP + H2O <=> Adenosine + Orthophosphate (R00183, EC 3.1.3.5). Catalysed by 5'-nucleotidase: HR38_13115; 5'/3'-nucleotidase: HR38_08385, surE; 5'-nucleotidase / UDP-sugar diphosphatase: ushA.
Step 4: Adenosine <=> Inosine. Adenosine + H2O <=> Inosine + Ammonia (R01560, EC 3.5.4.4). Catalysed by adenosine deaminase: HR38_20250; purine-nucleoside/S-methyl-5'-thioadenosine phosphorylase / adenosine deaminase: HR38_20955, HR38_25795.
Step 5: Inosine <=> Hypoxanthine. Inosine + Orthophosphate <=> Hypoxanthine + alpha-D-Ribose 1-phosphate (R01863, EC 2.4.2.1). Catalysed by purine-nucleoside phosphorylase: HR38_24960; purine-nucleoside phosphorylase: deoD (HR38_09055); purine-nucleoside/S-methyl-5'-thioadenosine phosphorylase / adenosine deaminase: HR38_20955, HR38_25795; purine/pyrimidine-nucleoside phosphorylase: HR38_11180.
Step 6: Hypoxanthine <=> Xanthine. Reaction R01768 or R01769. No gene is listed for this step.
Step 7: Xanthine <=> Urate. Reaction R02103 or R02107. No gene is listed for this step.

GABA (gamma-Aminobutyrate) shunt (module M00027, partly present):
Step 1: L-Glutamate <=> 4-Aminobutanoate. Reaction R00261. No gene is listed for this step.
Step 2: 4-Aminobutanoate <=> Succinate semialdehyde. 4-Aminobutanoate + 2-Oxoglutarate <=> Succinate semialdehyde + L-Glutamate (R01648, EC 2.6.1.19). Catalysed by 4-aminobutyrate aminotransferase: HR38_03445.
Step 3: Succinate semialdehyde <=> Succinate. Succinate semialdehyde + NAD+ + H2O <=> Succinate + NADH + H+ (R00713, EC 1.2.1.16, 1.2.1.24). Catalysed by succinate-semialdehyde dehydrogenase / glutarate-semialdehyde dehydrogenase: HR38_08705, gabD; succinate-semialdehyde dehydrogenase: HR38_19560. Alternatively: Succinate semialdehyde + NADP+ + H2O <=> Succinate + NADPH + H+ (R00714, EC 1.2.1.16, 1.2.1.79). Catalysed by succinate-semialdehyde dehydrogenase / glutarate-semialdehyde dehydrogenase: HR38_08705, gabD; succinate-semialdehyde dehydrogenase: HR38_19560.

CMP-KDO biosynthesis, ribulose-5P => CMP-KDO (module M00063, partly present):
Step 1: D-Ribulose 5-phosphate <=> D-Arabinose 5-phosphate. Reaction R01530. No gene is listed for this step.
Step 2: D-Arabinose 5-phosphate <=> 3-Deoxy-D-manno-octulosonate 8-phosphate. 3-Deoxy-D-manno-octulosonate 8-phosphate + Orthophosphate <=> Phosphoenolpyruvate + D-Arabinose 5-phosphate + H2O (R03254, EC 2.5.1.55). Catalysed by 2-dehydro-3-deoxyphosphooctonate aldolase (KDO 8-P synthase): HR38_21470.
Step 3: 3-Deoxy-D-manno-octulosonate 8-phosphate <=> 3-Deoxy-D-manno-octulosonate. 3-Deoxy-D-manno-octulosonate 8-phosphate + H2O <=> 3-Deoxy-D-manno-octulosonate + Orthophosphate (R03350, EC 3.1.3.45). Catalysed by 3-deoxy-D-manno-octulosonate 8-phosphate phosphatase (KDO 8-P phosphatase): HR38_02350.
Step 4: 3-Deoxy-D-manno-octulosonate <=> CMP-3-deoxy-D-manno-octulosonate. CTP + 3-Deoxy-D-manno-octulosonate <=> Diphosphate + CMP-3-deoxy-D-manno-octulosonate (R03351, EC 2.7.7.38). Catalysed by 3-deoxy-manno-octulosonate cytidylyltransferase (CMP-KDO synthetase): HR38_14565.

C1-unit interconversion, prokaryotes (module M00140, partly present):
Step 1: Tetrahydrofolate <=> 5,10-Methylenetetrahydrofolate. 5,10-Methylenetetrahydrofolate + Glycine + H2O <=> Tetrahydrofolate + L-Serine (R00945, EC 2.1.2.1). Catalysed by glycine hydroxymethyltransferase: HR38_25585.
Step 2: 5,10-Methylenetetrahydrofolate <=> 5,10-Methenyltetrahydrofolate. 5,10-Methylenetetrahydrofolate + NADP+ <=> 5,10-Methenyltetrahydrofolate + NADPH (R01220, EC 1.5.1.5). Catalysed by methylenetetrahydrofolate dehydrogenase (NADP+) / methenyltetrahydrofolate cyclohydrolase: HR38_11965.
Step 3: 5,10-Methenyltetrahydrofolate <=> 10-Formyltetrahydrofolate. 5,10-Methenyltetrahydrofolate + H2O <=> 10-Formyltetrahydrofolate + H+ (R01655, EC 3.5.4.9). Catalysed by methylenetetrahydrofolate dehydrogenase (NADP+) / methenyltetrahydrofolate cyclohydrolase: HR38_11965.
Step 4: 10-Formyltetrahydrofolate <=> Tetrahydrofolate. Reaction R00943. No gene is listed for this step.

Isoleucine biosynthesis, pyruvate => 2-oxobutanoate (module M00535, partly present):
Step 1: Pyruvate <=> (R)-2-Methylmalate. Reaction R07399. No gene is listed for this step.
Step 2: (R)-2-Methylmalate <=> 2-Methylmaleate. (R)-2-Methylmalate <=> 2-Methylmaleate + H2O (R03896, EC 4.2.1.35). Catalysed by 3-isopropylmalate/(R)-2-methylmalate dehydratase large subunit: HR38_09575; 3-isopropylmalate/(R)-2-methylmalate dehydratase small subunit: leuD.
Step 3: 2-Methylmaleate <=> D-erythro-3-Methylmalate. 2-Methylmaleate + H2O <=> D-erythro-3-Methylmalate (R03898, EC 4.2.1.35). Catalysed by 3-isopropylmalate/(R)-2-methylmalate dehydratase large subunit: HR38_09575; 3-isopropylmalate/(R)-2-methylmalate dehydratase small subunit: leuD.
Step 4: D-erythro-3-Methylmalate <=> 2-Oxobutanoate. 2-Oxobutanoate + CO2 + NADH + H+ <=> D-erythro-3-Methylmalate + NAD+ (R00994, EC 1.1.1.85). Catalysed by 3-isopropylmalate dehydrogenase: HR38_09580.

Guanine ribonucleotide degradation, GMP => Urate (module M00959, partly present):
Step 1: GMP <=> Guanosine. GMP + H2O <=> Guanosine + Orthophosphate (R01227, EC 3.1.3.5, 3.1.3.-). Catalysed by 5'-nucleotidase: HR38_13115; 5'/3'-nucleotidase: HR38_08385, surE; 5'-nucleotidase / UDP-sugar diphosphatase: ushA; GMP/IMP 5'-nucleotidase: HR38_03225.
Step 2: Guanosine <=> Guanine. Guanosine + Orthophosphate <=> Guanine + alpha-D-Ribose 1-phosphate (R02147, EC 2.4.2.1). Catalysed by purine-nucleoside phosphorylase: HR38_24960; purine-nucleoside phosphorylase: deoD; purine-nucleoside/S-methyl-5'-thioadenosine phosphorylase / adenosine deaminase: HR38_20955, HR38_25795; purine/pyrimidine-nucleoside phosphorylase: HR38_11180.
Step 3: Guanine <=> Xanthine. Guanine + H2O <=> Xanthine + Ammonia (R01676, EC 3.5.4.3). Catalysed by guanine deaminase: HR38_15275.
Step 4: Xanthine <=> Urate. Reaction R02103 or R02107. No gene is listed for this step.

Pectin degradation (module M00081, partly present):
Step 1: Pectin <=> Pectate. Pectin + n H2O <=> n Methanol + Pectate (R02362, EC 3.1.1.11). Catalysed by pectinesterase: HR38_13680, HR38_18110.
Step 2: Pectate <=> Digalacturonate. Pectate + H2O <=> Digalacturonate + Pectate (R02360, EC 3.2.1.15). Catalysed by polygalacturonase: HR38_10995.
Step 3: Digalacturonate <=> D-Galacturonate. Reaction R07413. No gene is listed for this step.

GDP-DDmanHep biosynthesis, sedoheptulose-7P => GDP-DDmanHep (module M01028, partly present):
Step 1: Sedoheptulose 7-phosphate <=> D-glycero-alpha-D-manno-Heptose 7-phosphate (R09769, EC 5.3.1.28). Catalysed by D-sedoheptulose 7-phosphate isomerase: gmhA.
Step 2: D-glycero-alpha-D-manno-Heptose 7-phosphate <=> D-glycero-alpha-D-manno-Heptose 1,7-bisphosphate. Reaction R09770. No gene is listed for this step.
Step 3: D-glycero-alpha-D-manno-Heptose 1,7-bisphosphate <=> D-glycero-alpha-D-manno-Heptose 1-phosphate. D-glycero-alpha-D-manno-Heptose 1,7-bisphosphate + H2O <=> D-glycero-alpha-D-manno-Heptose 1-phosphate + Orthophosphate (R09771, EC 3.1.3.83). Catalysed by D-glycero-D-manno-heptose 1,7-bisphosphate phosphatase: HR38_10340.
Step 4: D-glycero-alpha-D-manno-Heptose 1-phosphate <=> GDP-D-glycero-alpha-D-manno-heptose. Reaction R09772. No gene is listed for this step.

Further reactions:
  3-Hydroxypropionyl-CoA <=> Propenoyl-CoA. 3-Hydroxypropionyl-CoA <=> Propenoyl-CoA + H2O (R03045, EC 4.2.1.17). Catalysed by enoyl-CoA hydratase: HR38_17775; 3-hydroxyacyl-CoA dehydrogenase / enoyl-CoA hydratase / 3-hydroxybutyryl-CoA epimerase: fadJ; 3-hydroxyacyl-CoA dehydrogenase / enoyl-CoA hydratase / 3-hydroxybutyryl-CoA epimerase / enoyl-CoA isomerase: fadB.
  Propenoyl-CoA <=> Propanoyl-CoA. Propanoyl-CoA + NADP+ <=> Propenoyl-CoA + NADPH + H+ (R00919, EC 1.3.1.-). Catalysed by acrylyl-CoA reductase (NADPH): HR38_01320, HR38_02635.
  (R)-Methylmalonyl-CoA <=> Succinyl-CoA (R00833, EC 5.4.99.2). Catalysed by methylmalonyl-CoA mutase: HR38_00910.
  2-Hydroxymuconate <=> gamma-Oxalocrotonate (R03966, EC 5.3.2.6). Catalysed by 4-oxalocrotonate tautomerase: HR38_18250, HR38_19100.
  2-Hydroxy-5-methyl-cis,cis-muconate <=> 2-Oxo-5-methyl-cis-muconate (R05389, EC 5.3.2.6). Catalysed by 4-oxalocrotonate tautomerase: HR38_18250, HR38_19100.
  Propanal <=> Propanoyl-CoA. Propanal + NAD+ + CoA <=> Propanoyl-CoA + NADH + H+ (R09097, EC 1.2.1.87). Catalysed by propionaldehyde dehydrogenase: HR38_27645.
  3-Oxo-OPC8-CoA <=> OPC6-CoA. OPC6-CoA + Acetyl-CoA <=> CoA + 3-Oxo-OPC8-CoA (R07891, EC 2.3.1.16). Catalysed by acetyl-CoA acyltransferase: fadA.
  3-Oxo-OPC6-CoA <=> OPC4-CoA. OPC4-CoA + Acetyl-CoA <=> CoA + 3-Oxo-OPC6-CoA (R07895, EC 2.3.1.16). Catalysed by acetyl-CoA acyltransferase: fadA.
  3-Oxo-OPC4-CoA <=> (+)-7-Isojasmonic acid CoA. (+)-7-Isojasmonic acid CoA + Acetyl-CoA <=> CoA + 3-Oxo-OPC4-CoA (R07899, EC 2.3.1.16). Catalysed by acetyl-CoA acyltransferase: fadA.
  2-Oxoglutarate + Acetyl-CoA <=> (R)-2-Hydroxybutane-1,2,4-tricarboxylate. Acetyl-CoA + H2O + 2-Oxoglutarate <=> (R)-2-Hydroxybutane-1,2,4-tricarboxylate + CoA (R00271, EC 2.3.3.14). Catalysed by homocitrate synthase NifV: HR38_23055.
  D-Erythrose 4-phosphate + Glycerone phosphate <=> Sedoheptulose 1,7-bisphosphate. Sedoheptulose 1,7-bisphosphate <=> Glycerone phosphate + D-Erythrose 4-phosphate (R01829, EC 4.1.2.13). Catalysed by fructose-bisphosphate aldolase, class II: HR38_00950, HR38_04610, HR38_04615, HR38_05525; fructose-bisphosphate aldolase, class I: HR38_23560.
  trans-Anhydromevalonate 5-phosphate <=> Isopentenyl phosphate. trans-Anhydromevalonate 5-phosphate <=> Isopentenyl phosphate + CO2 (R12895, EC 4.1.1.126). Catalysed by flavin prenyltransferase: HR38_00720, HR38_24675, HR38_27105.
  L-Lysine <=> D-Lysine (R00460, EC 5.1.1.10). Catalysed by amino-acid racemase: HR38_00180.
  L-2-Aminoadipate <=> 2-Oxoadipate. L-2-Aminoadipate + 2-Oxoglutarate <=> 2-Oxoadipate + L-Glutamate (R01939, EC 2.6.1.39). Catalysed by 2-aminoadipate transaminase: HR38_01200.
  2-Oxoadipate <=> (R)-2-Hydroxyglutarate. 2-Oxoadipate + Oxygen <=> (R)-2-Hydroxyglutarate + CO2 (R13011, EC 1.13.11.93). Catalysed by 2-oxoadipate dioxygenase/decarboxylase: HR38_17955.
  (R)-2-Hydroxyglutarate <=> 2-Oxoglutarate (R13036, EC 1.1.-.-). Catalysed by (R)-2-hydroxyglutarate dehydrogenase: HR38_21135.
  Hydroxypyruvate <=> D-Glycerate. D-Glycerate + NAD+ <=> Hydroxypyruvate + NADH + H+ (R01388, EC 1.1.1.81). Catalysed by glyoxylate/hydroxypyruvate/2-ketogluconate reductase: HR38_04040; glyoxylate/hydroxypyruvate reductase: ghrA (HR38_15635), HR38_26345.
  D-Glycerate <=> 2-Phospho-D-glycerate. D-Glycerate + ATP <=> 2-Phospho-D-glycerate + ADP (R08572, EC 2.7.1.165). Catalysed by glycerate 2-kinase: HR38_00505, HR38_02020, HR38_27295.
  2-Phosphoglycolate <=> Glycolate. 2-Phosphoglycolate + H2O <=> Glycolate + Orthophosphate (R01334, EC 3.1.3.18). Catalysed by phosphoglycolate phosphatase: HR38_03155.
  Glyoxylate + L-Glutamate <=> 2-Oxoglutarate + Glycine. Glycine + 2-Oxoglutarate <=> Glyoxylate + L-Glutamate (R00372, EC 2.6.1.-). Catalysed by 2-aminoadipate transaminase: HR38_01200.
  Glyoxylate <=> Glycine. L-Alanine + Glyoxylate <=> Pyruvate + Glycine (R00369, EC 2.6.1.-). Catalysed by 2-aminoadipate transaminase: HR38_01200.
  Hydroxypyruvate <=> D-Glycerate. D-Glycerate + NADP+ <=> Hydroxypyruvate + NADPH + H+ (R01392, EC 1.1.1.79, 1.1.1.81). Catalysed by glyoxylate/hydroxypyruvate/2-ketogluconate reductase: HR38_04040; glyoxylate/hydroxypyruvate reductase: ghrA, HR38_26345.
  Uridine <=> alpha-D-Ribose 1-phosphate. Uridine + Orthophosphate <=> Uracil + alpha-D-Ribose 1-phosphate (R01876, EC 2.4.2.2, 2.4.2.3). Catalysed by uridine phosphorylase: HR38_06075, HR38_06370; purine/pyrimidine-nucleoside phosphorylase: HR38_11180.
